A KEGG organism pathway
Organism: Francisella tularensis subsp. tularensis SCHU S4 (Prokaryotes > Bacteria > other Gammaproteobacteria > Francisella)
Derived from the reference map by orthology, which does not show that the pathway is active here.

## Reactions
3-Oxo-OPC8-CoA => OPC6-CoA. OPC6-CoA + Acetyl-CoA <=> CoA + 3-Oxo-OPC8-CoA (R07891, EC 2.3.1.16). Catalysed by acetyl-CoA acyltransferase: fadA (FTT_1531).
3-Oxo-OPC6-CoA => OPC4-CoA. OPC4-CoA + Acetyl-CoA <=> CoA + 3-Oxo-OPC6-CoA (R07895, EC 2.3.1.16). Catalysed by acetyl-CoA acyltransferase: fadA.
3-Oxo-OPC4-CoA => (+)-7-Isojasmonic acid CoA. (+)-7-Isojasmonic acid CoA + Acetyl-CoA <=> CoA + 3-Oxo-OPC4-CoA (R07899, EC 2.3.1.16). Catalysed by acetyl-CoA acyltransferase: fadA.

This pathway is alpha-Linolenic acid metabolism - Francisella tularensis subsp. tularensis SCHU S4.
KEGG pathway ftu00592
Class: Metabolism > Lipid metabolism
